Biosynthesis of nucleotide sugars - Gloeobacter kilaueensis
KEGG pathway glj01250
Organism: Gloeobacter kilaueensis (Prokaryotes > Bacteria > Cyanobacteriota > Gloeobacter)
The steps and any description are KEGG's general ones. This genome's genes are matched to them by orthology.
Class: Pathway map

dTDP-L-Rha biosynthesis, Glc-1P => dTDP-L-Rha (module M00793, complete in this genome):
(1) D-Glucose 1-phosphate => dTDP-glucose. dTTP + D-Glucose 1-phosphate <=> Diphosphate + dTDP-glucose (R02328, EC 2.7.7.24). Catalysed by glucose-1-phosphate thymidylyltransferase: rfbA (GKIL_3151).
(2) dTDP-glucose => dTDP-4-oxo-6-deoxy-D-glucose. dTDP-glucose <=> dTDP-4-oxo-6-deoxy-D-glucose + H2O (R06513, EC 4.2.1.46). Catalysed by dTDP-glucose 4,6-dehydratase: rfbB (GKIL_3153).
(3) dTDP-4-oxo-6-deoxy-D-glucose <=> dTDP-4-dehydro-beta-L-rhamnose (R06514, EC 5.1.3.13). Catalysed by dTDP-4-dehydrorhamnose 3,5-epimerase: rfbC (GKIL_0449).
(4) dTDP-4-dehydro-beta-L-rhamnose => dTDP-L-rhamnose. dTDP-L-rhamnose + NADP+ <=> dTDP-4-dehydro-beta-L-rhamnose + NADPH + H+ (R02777, EC 1.1.1.133). Catalysed by dTDP-4-dehydrorhamnose reductase: rfbD (GKIL_3154), rfbD (GKIL_4436).

GDP-Man biosynthesis, Fru-6P => GDP-Man (module M01000, complete in this genome):
(1) D-Fructose 6-phosphate <=> D-Mannose 6-phosphate. D-Mannose 6-phosphate <=> D-Fructose 6-phosphate (R00772, EC 5.3.1.8). Catalysed by mannose-6-phosphate isomerase: manC (GKIL_0931).
(2) D-Mannose 6-phosphate <=> D-Mannose 1-phosphate (R01818, EC 5.4.2.8). Catalysed by mannose-1-phosphate guanylyltransferase / phosphomannomutase: glmM (GKIL_3346).
(3) D-Mannose 1-phosphate => GDP-mannose. GTP + D-Mannose 1-phosphate <=> Diphosphate + GDP-mannose (R00885, EC 2.7.7.13). Catalysed by mannose-1-phosphate guanylyltransferase: glgC (GKIL_0281), rfbA (GKIL_0483), glmU (GKIL_1334), glgC (GKIL_2401), glgC (GKIL_3630), glgC (GKIL_3992); mannose-1-phosphate guanylyltransferase / phosphomannomutase: glmM.

GDP-L-Fuc biosynthesis, GDP-Man => GDP-L-Fuc (module M01016, complete in this genome):
(1) GDP-mannose => GDP-4-dehydro-6-deoxy-D-mannose. GDP-mannose <=> GDP-4-dehydro-6-deoxy-D-mannose + H2O (R00888, EC 4.2.1.47). Catalysed by GDPmannose 4,6-dehydratase: gmd (GKIL_0287), GKIL_1945.
(2) GDP-4-dehydro-6-deoxy-D-mannose => GDP-L-fucose. GDP-L-fucose + NADP+ <=> GDP-4-dehydro-6-deoxy-D-mannose + NADPH + H+ (R05692, EC 1.1.1.271). Catalysed by GDP-L-fucose synthase: fcl (GKIL_0288).

UDP-MurNAc biosynthesis, Fru-6P => UDP-MurNAc (module M00995, partly present):
(1) D-Fructose 6-phosphate => D-Glucosamine 6-phosphate. L-Glutamine + D-Fructose 6-phosphate <=> L-Glutamate + D-Glucosamine 6-phosphate (R00768, EC 2.6.1.16). Catalysed by glutamine---fructose-6-phosphate transaminase (isomerizing): glmS (GKIL_0704).
(2) D-Glucosamine 6-phosphate => alpha-D-Glucosamine 1-phosphate. Reaction R02060. No gene is listed for this step.
(3) alpha-D-Glucosamine 1-phosphate => N-Acetyl-alpha-D-glucosamine 1-phosphate. Acetyl-CoA + alpha-D-Glucosamine 1-phosphate <=> CoA + N-Acetyl-alpha-D-glucosamine 1-phosphate (R05332, EC 2.3.1.157). Catalysed by bifunctional UDP-N-acetylglucosamine pyrophosphorylase / glucosamine-1-phosphate N-acetyltransferase: glmU (GKIL_0260).
(4) N-Acetyl-alpha-D-glucosamine 1-phosphate => UDP-N-acetyl-alpha-D-glucosamine. UTP + N-Acetyl-alpha-D-glucosamine 1-phosphate <=> Diphosphate + UDP-N-acetyl-alpha-D-glucosamine (R00416, EC 2.7.7.23). Catalysed by bifunctional UDP-N-acetylglucosamine pyrophosphorylase / glucosamine-1-phosphate N-acetyltransferase: glmU.
(5) UDP-N-acetyl-alpha-D-glucosamine => UDP-N-acetyl-3-(1-carboxyvinyl)-D-glucosamine. Phosphoenolpyruvate + UDP-N-acetyl-alpha-D-glucosamine <=> UDP-N-acetyl-3-(1-carboxyvinyl)-D-glucosamine + Orthophosphate (R00660, EC 2.5.1.7). Catalysed by UDP-N-acetylglucosamine 1-carboxyvinyltransferase: murA (GKIL_2522).
(6) UDP-N-acetyl-3-(1-carboxyvinyl)-D-glucosamine => UDP-N-acetylmuramate. UDP-N-acetylmuramate + NAD+ <=> UDP-N-acetyl-3-(1-carboxyvinyl)-D-glucosamine + NADH + H+ (R03191, EC 1.3.1.98). Catalysed by UDP-N-acetylmuramate dehydrogenase: murB (GKIL_0283), murB (GKIL_2493). Alternatively: UDP-N-acetylmuramate + NADP+ <=> UDP-N-acetyl-3-(1-carboxyvinyl)-D-glucosamine + NADPH + H+ (R03192, EC 1.3.1.98). Catalysed by UDP-N-acetylmuramate dehydrogenase: murB.

CDP-Tyv biosynthesis, Glc-1P => CDP-Par => CDP-Tyv (module M01029, partly present):
(1) D-Glucose 1-phosphate => CDP-glucose. CTP + D-Glucose 1-phosphate <=> Diphosphate + CDP-glucose (R00956, EC 2.7.7.33). Catalysed by glucose-1-phosphate cytidylyltransferase: rfbF (GKIL_1903).
(2) CDP-glucose => CDP-4-dehydro-6-deoxy-D-glucose. CDP-glucose <=> CDP-4-dehydro-6-deoxy-D-glucose + H2O (R02426, EC 4.2.1.45). Catalysed by CDP-glucose 4,6-dehydratase: GKIL_1902.
(3) CDP-4-dehydro-6-deoxy-D-glucose => CDP-4-dehydro-3,6-dideoxy-D-glucose. CDP-4-dehydro-3,6-dideoxy-D-glucose + NAD+ + H2O <=> CDP-4-dehydro-6-deoxy-D-glucose + NADH + H+ (R03391, EC 1.17.1.1). Catalysed by CDP-4-dehydro-6-deoxyglucose reductase, E1: rfbH (GKIL_1901). Alternatively: CDP-4-dehydro-3,6-dideoxy-D-glucose + NADP+ + H2O <=> CDP-4-dehydro-6-deoxy-D-glucose + NADPH + H+ (R03392, EC 1.17.1.1). Catalysed by CDP-4-dehydro-6-deoxyglucose reductase, E1: rfbH.
(4) CDP-4-dehydro-3,6-dideoxy-D-glucose => CDP-3,6-dideoxy-D-glucose. Reaction R04265. No gene is listed for this step.
(5) CDP-3,6-dideoxy-D-glucose <=> CDP-3,6-dideoxy-D-mannose (R04266, EC 5.1.3.10). Catalysed by CDP-paratose 2-epimerase: rfbE (GKIL_1591), GKIL_4274.

ADP-LDmanHep biosynthesis, sedoheptulose-7P => ADP-LDmanHep (module M00064, partly present):
(1) Sedoheptulose 7-phosphate => D-glycero-beta-D-manno-Heptose 7-phosphate. Reaction R05645. No gene is listed for this step.
(2) D-glycero-beta-D-manno-Heptose 7-phosphate => D-glycero-beta-D-manno-Heptose 1,7-bisphosphate. ATP + D-glycero-beta-D-manno-Heptose 7-phosphate <=> ADP + D-glycero-beta-D-manno-Heptose 1,7-bisphosphate (R05646, EC 2.7.1.167). Catalysed by D-glycero-beta-D-manno-heptose-7-phosphate kinase: gmhC (GKIL_0772).
(3) D-glycero-beta-D-manno-Heptose 1,7-bisphosphate => D-glycero-beta-D-manno-Heptose 1-phosphate. D-glycero-beta-D-manno-Heptose 1,7-bisphosphate + H2O <=> D-glycero-beta-D-manno-Heptose 1-phosphate + Orthophosphate (R05647, EC 3.1.3.82). Catalysed by D-glycero-D-manno-heptose 1,7-bisphosphate phosphatase: gmhB (GKIL_0946), GKIL_0985, gmhB (GKIL_2221).
(4) D-glycero-beta-D-manno-Heptose 1-phosphate => ADP-D-glycero-beta-D-manno-heptose. ATP + D-glycero-beta-D-manno-Heptose 1-phosphate <=> Diphosphate + ADP-D-glycero-beta-D-manno-heptose (R05644, EC 2.7.7.70). Catalysed by D-glycero-beta-D-manno-heptose 1-phosphate adenylyltransferase: GKIL_0771.
(5) ADP-D-glycero-beta-D-manno-heptose => ADP-L-glycero-beta-D-manno-heptose. Reaction R05176. No gene is listed for this step.

UDP-Glc biosynthesis, Glc => UDP-Glc (module M00549, partly present):
(1) alpha-D-Glucose => alpha-D-Glucose 6-phosphate. ATP + alpha-D-Glucose <=> ADP + alpha-D-Glucose 6-phosphate (R01786, EC 2.7.1.2). Catalysed by glucokinase: glk (GKIL_2876). Alternatively: Polyphosphate + alpha-D-Glucose <=> Polyphosphate + alpha-D-Glucose 6-phosphate (R02189, EC 2.7.1.63). Catalysed by polyphosphate glucokinase: ppgK (GKIL_3039).
(2) alpha-D-Glucose 6-phosphate => D-Glucose 1-phosphate. D-Glucose 1-phosphate <=> alpha-D-Glucose 6-phosphate (R00959, EC 5.4.2.2). Catalysed by phosphoglucomutase: pgm (GKIL_4070).
(3) D-Glucose 1-phosphate => UDP-glucose. Reaction R00289. No gene is listed for this step.

UDP-ManNAc3NAcA biosynthesis, UDP-GlcNAc => UDP-ManNAc3NAcA (module M01035, partly present):
(1) UDP-N-acetyl-alpha-D-glucosamine => UDP-N-acetyl-2-amino-2-deoxy-D-glucuronate. UDP-N-acetyl-alpha-D-glucosamine + 2 NAD+ + H2O <=> UDP-N-acetyl-2-amino-2-deoxy-D-glucuronate + 2 NADH + 2 H+ (R00421, EC 1.1.1.136). Catalysed by UDP-N-acetyl-D-glucosamine dehydrogenase: GKIL_0464.
(2) UDP-N-acetyl-2-amino-2-deoxy-D-glucuronate => UDP-2-acetamido-2-deoxy-alpha-D-ribo-hex-3-uluronate. Reaction R10140. No gene is listed for this step.
(3) UDP-2-acetamido-2-deoxy-alpha-D-ribo-hex-3-uluronate => UDP-2-acetamido-3-amino-2,3-dideoxy-alpha-D-glucuronate. Reaction R10141. No gene is listed for this step.
(4) UDP-2-acetamido-3-amino-2,3-dideoxy-alpha-D-glucuronate => UDP-2,3-diacetamido-2,3-dideoxy-alpha-D-glucuronate. Acetyl-CoA + UDP-2-acetamido-3-amino-2,3-dideoxy-alpha-D-glucuronate <=> CoA + UDP-2,3-diacetamido-2,3-dideoxy-alpha-D-glucuronate (R10100, EC 2.3.1.201). Catalysed by UDP-2-acetamido-3-amino-2,3-dideoxy-glucuronate N-acetyltransferase: wbpD (GKIL_0480).
(5) UDP-2,3-diacetamido-2,3-dideoxy-alpha-D-glucuronate <=> UDP-2,3-diacetamido-2,3-dideoxy-alpha-D-mannuronate (R09600, EC 5.1.3.23). Catalysed by UDP-GlcNAc3NAcA epimerase: wecB (GKIL_0481).

UDP-Xyl/L-Ara biosynthesis, UDP-Glc => UDP-Xyl => UDP-L-Ala (module M00997, partly present):
(1) UDP-glucose => UDP-glucuronate. UDP-glucose + H2O + 2 NAD+ <=> UDP-glucuronate + 2 NADH + 2 H+ (R00286, EC 1.1.1.22). Catalysed by UDPglucose 6-dehydrogenase: ugd (GKIL_2342).
(2) UDP-glucuronate => UDP-D-xylose. UDP-glucuronate <=> UDP-D-xylose + CO2 (R01384, EC 4.1.1.35). Catalysed by UDP-glucuronate decarboxylase: rfbB (GKIL_1616).
(3) UDP-D-xylose <=> UDP-L-arabinose. Reaction R01473. No gene is listed for this step.

Further reactions:
D-glycero-alpha-D-manno-Heptose 1,7-bisphosphate => D-glycero-alpha-D-manno-Heptose 1-phosphate. D-glycero-alpha-D-manno-Heptose 1,7-bisphosphate + H2O <=> D-glycero-alpha-D-manno-Heptose 1-phosphate + Orthophosphate (R09771, EC 3.1.3.83). Catalysed by D-glycero-D-manno-heptose 1,7-bisphosphate phosphatase: gmhB, GKIL_0985.
1,6-Anhydro-N-acetyl-beta-muramate => N-Acetylmuramic acid 6-phosphate. ATP + 1,6-Anhydro-N-acetyl-beta-muramate + H2O <=> ADP + N-Acetylmuramic acid 6-phosphate (R12755, EC 2.7.1.170). Catalysed by anhydro-N-acetylmuramic acid kinase: anmK (GKIL_4484).
UDP-N-acetyl-alpha-D-glucosamine <=> UDP-N-acetyl-D-mannosamine (R00420, EC 5.1.3.14). Catalysed by UDP-N-acetylglucosamine 2-epimerase (non-hydrolysing): wecB (GKIL_3871).
UDP-glucose <=> UDP-alpha-D-galactose (R00291, EC 5.1.3.2). Catalysed by UDP-glucose 4-epimerase: galE (GKIL_0470), galE (GKIL_2186).
D-Glucose 1-phosphate => ADP-glucose. ATP + D-Glucose 1-phosphate <=> Diphosphate + ADP-glucose (R00948, EC 2.7.7.27). Catalysed by glucose-1-phosphate adenylyltransferase: glgC (GKIL_0023).
alpha-D-Glucose 6-phosphate <=> D-Fructose 6-phosphate (R13199, EC 5.3.1.9). Catalysed by glucose-6-phosphate isomerase: pgi (GKIL_0163); transaldolase / glucose-6-phosphate isomerase: talA (GKIL_4246).
D-Fructose => D-Fructose 6-phosphate. ATP + D-Fructose <=> ADP + D-Fructose 6-phosphate (R00760, EC 2.7.1.4). Catalysed by fructokinase: scrK (GKIL_2528), scrK (GKIL_3162).

Modules complete in this genome:
dTDP-L-Rha biosynthesis, Glc-1P => dTDP-L-Rha (M00793)
GDP-L-Fuc biosynthesis, GDP-Man => GDP-L-Fuc (M01016)
GDP-Man biosynthesis, Fru-6P => GDP-Man (M01000)
